One subsystem of AGORA 1.03 Propionibacterium avidum 44067, a genome-scale metabolic model of Propionibacterium avidum 44067: 11 reactions and 8 genes.

1. 5aizc decarboxylase
   5-amino-1-(5-phospho-D-ribosyl)imidazole-4-carboxylate + proton → 5-amino-1-(5-phospho-D-ribosyl)imidazole + carbon dioxide  (cytosol)
   Genes: (g.30858.CDS.387 and g.30858.CDS.937) or g.30858.CDS.937 or g.30858.CDS.387

2. Adenosine Deaminase, EC 3.5.4.4
   Adenosine + Water + proton → Inosine + Ammonium  (cytosol)
   Genes: g.30858.CDS.2037

3. Purine-Nucleoside Phosphorylase (Inosine), EC 2.4.2.1, 2.4.2.15
   Inosine + hydrogenphosphate ⇌ Hypoxanthine + alpha-D-Ribose 1-phosphate  (cytosol)
   Genes: g.30858.CDS.803

4. Purine-Nucleoside Phosphorylase (Deoxyinosine), EC 2.4.2.1, 2.4.2.4
   Deoxyinosine + hydrogenphosphate ⇌ 2-Deoxy-D-ribose 1-phosphate + Hypoxanthine  (cytosol)
   Genes: g.30858.CDS.803

5. Purine-Nucleoside Phosphorylase (Deoxyadenosine), EC 2.4.2.1
   2-deoxyadenosine + hydrogenphosphate ⇌ 2-Deoxy-D-ribose 1-phosphate + Adenine  (cytosol)
   Genes: g.30858.CDS.803

6. Purine-Nucleoside Phosphorylase (Deoxyguanosine), EC 2.4.2.1, 2.4.2.4
   Deoxyguanosine + hydrogenphosphate ⇌ 2-Deoxy-D-ribose 1-phosphate + Guanine  (cytosol)
   Genes: g.30858.CDS.803

7. Guanine Deaminase, EC 3.5.4.3
   Guanine + Water + proton → Ammonium + Xanthine  (cytosol)
   Genes: g.30858.CDS.2037

8. Xanthine phosphoribosyltransferase, reversible
   Diphosphate + Xanthosine 5-phosphate ⇌ 5-Phospho-alpha-D-ribose 1-diphosphate + Xanthine  (cytosol)
   Genes: g.30858.CDS.1064 or g.30858.CDS.1555

9. Purine-Nucleoside Phosphorylase (Guanosine), EC 2.4.2.1, 2.4.2.15
   Guanosine + hydrogenphosphate ⇌ Guanine + alpha-D-Ribose 1-phosphate  (cytosol)
   Genes: g.30858.CDS.803

10. adenosine hydrolase, EC 3.2.2.1, 3.2.2.7, 3.2.2.8
   Adenosine + Water → Adenine + D-ribose  (cytosol)
   Genes: g.30858.CDS.437

11. 5-Nucleotidase (IMP), EC 3.1.3.5, 3.1.3.99
   Water + IMP → Inosine + hydrogenphosphate  (cytosol)
   Genes: g.30858.CDS.103

Subsystem: Purine catabolism